Butanoate metabolism in an organism or community that the file does not name
Subsystem of SRR9222422.asm1 (Gibbons-Lab/2021_microbiome_course_data), a genome-scale metabolic model of an organism or community that the file does not name. It holds 11 reactions and 10 genes.
The model file names no subsystems; reactions are grouped by the subsystem or pathway that their identifiers have in BiGG, VMH, KEGG or MetaCyc, so a group may be only a fragment of its pathway.

- Acetaldehyde + Acetyl-CoA + H+ + NADH ⇌ S-acetoin + CoA + NAD+ in the cytosol. AAAN, no gene assigned.
- Butanol + NADP+ → Butanal + H+ + NADPH in the cytosol. Alcohol dehydrogenase (butanol) NADP depnedent (EC 1.1.1.-, 1.1.1.1, 1.1.1.188, 1.1.1.2, 1.1.1.21), encoded by k79_31_14.
- Butanal + H+ + NADH ⇌ 1-Butanol + NAD+ in the cytosol. Butanol synthase (EC 1.1.1.-), encoded by k79_107_69 or k79_117_3 or k79_31_14 or k79_36_17 or k79_68_34 or k79_79_17.
- Butanal + H+ + NADPH → 1-Butanol + NADP+ in the cytosol. Butanol synthase (NADPH) (EC 1.1.1.-, 1.1.1.1, 1.1.1.188, 1.1.1.2, 1.1.1.21), encoded by k79_5_67 or k79_68_34.
- Butanoyl-CoA + H+ + NADPH → Butanal + CoA + NADP+ in the cytosol. BNOCA, encoded by k79_68_34.
- Butanoyl-CoA + H+ + NADH → Butanal + CoA + NAD+ in the cytosol. Butyryl-coA reductase (NADH) (EC 1.2.1.10, 1.2.1.57, 1.2.1.87), encoded by k79_68_34.
- CO2 + H2O ⇌ H+ + Bicarbonate in the cytosol. HCO3 equilibration reaction (EC 4.2.1.1), encoded by k79_84_54 (can also be spontaneous).
- Butanoyl-CoA + Phosphate ⇌ Butanoyl phosphate + CoA in the cytosol. Phosphate butyryltransferase (EC 2.3.1.19), encoded by k79_84_28.
- Diacetyl + NADH + H+ → R Acetoin + NAD+ in the cytosol. ACTD_1, encoded by k79_87_226.
- R Acetoin + NADP+ → Diacetyl + H+ + NADPH in the cytosol. Acetoin dehydrogenase, no gene assigned.
- Diacetyl + NADH + H+ → S-acetoin + NAD+ in the cytosol. SAOR, encoded by k79_87_226.

Genes: k79_87_226, k79_31_14, k79_68_34, k79_107_69, k79_117_3, k79_36_17, k79_79_17, k79_5_67, k79_84_54, k79_84_28